Achromobacter xylosoxidans EHA_G1407 (cristalzucsd/Achromobacter_xylosoxidans): genome-scale metabolic model of Achromobacter xylosoxidans
File G1407.mat in the GitHub repository cristalzucsd/Achromobacter_xylosoxidans.

The model has 2143 reactions, 1778 metabolites and 1213 genes. Metabolites by compartment: cytoplasm 1015, periplasm 401, extracellular 362.
The model file names no subsystems; reactions are grouped by the subsystem or pathway that their identifiers have in BiGG, VMH, KEGG or MetaCyc, so a group may be only a fragment of its pathway.

Subsystems (reactions, genes):
- Exchange and demand reactions: 356, 0
- Transport, Inner Membrane: 274, 224
- Cofactor and Prosthetic Group Biosynthesis: 188, 159
- Alternate Carbon Metabolism: 171, 157
- Glycerophospholipid metabolism: 159, 32
- Nucleotide Salvage Pathway: 127, 62
- Cell Envelope Biosynthesis: 114, 68
- Transport, Outer Membrane Porin: 92, 37
- Inorganic Ion Transport and Metabolism: 75, 59
- Membrane Lipid Metabolism: 43, 43
- Lipopolysaccharide Biosynthesis / Recycling: 42, 35
- Transport: 40, 3
- Arginine and proline metabolism: 35, 32
- Murein Recycling: 32, 25
- Oxidative Phosphorylation: 31, 74
- Transport, Outer Membrane: 30, 14
- Purine and Pyrimidine Biosynthesis: 27, 22
- Tyrosine, Tryptophan, and Phenylalanine Metabolism: 22, 39
- Glycolysis / Gluconeogenesis: 19, 25
- Threonine and Lysine Metabolism: 19, 23
- Reactions with no subsystem: 19, 9
- Glycine and Serine Metabolism: 18, 33
- Methionine Metabolism: 18, 21
- Nitrogen metabolism: 17, 18
- Valine, leucine, and isoleucine metabolism: 16, 21
- Histidine metabolism: 14, 18
- Murein Biosynthesis: 14, 12
- Cysteine Metabolism: 13, 32
- Citric Acid Cycle: 11, 23
- Pentose phosphate pathway: 11, 11
- Pyruvate metabolism: 10, 14
- Alanine and Aspartate Metabolism: 9, 8
- Anaplerotic Reactions: 8, 12
- Folate Metabolism: 8, 19
- Metabolite Repair: 8, 2
- Methylglyoxal Metabolism: 6, 8
- Glutamate metabolism: 6, 12
- Intracellular demand: 6, 0
- Glyoxylate Metabolism: 5, 5
- Tyrosine metabolism: 4, 4
- Amino Acid Metabolism: 4, 0
- Valine, leucine and isoleucine degradation: 3, 7
- ROS Detoxification: 2, 6
- Alternate Carbon: 2, 1
- Biomass and maintenance functions: 2, 2
- Riboflavin metabolism: 1, 1
- Butanoate metabolism: 1, 2
- Nucleotides and nucleic acids: 1, 1
- Glycine, serine and threonine metabolism: 1, 1
- Alternate Carbon and Nitrogen source, Amines and Polyamines Metabolism: 1, 1
- Sulfite metabolism: 1, 2
- Other Amino Acid Metabolism: 1, 4
- Selenoamino acid metabolism: 1, 1
- Cofactor and Prosthetic Group Metabolism: 1, 7
- Iron uptake and metabolism: 1, 1
- Benzoate degradation: 1, 10
- Glutathione metabolism: 1, 1
- Terpenoid backbone biosynthesis: 1, 1

Biomass reaction E. coli biomass objective function (iML1515) - core - with 75.37 GAM estimate: 0.000714625 10-Formyltetrahydrofolate [cytoplasm] + 0.000714625 Pyridoxal 5'-phosphate [cytoplasm] + 0.000492846 Two disacharide linked murein units, tripeptide crosslinked tetrapeptide (A2pm->D-ala) (middle of chain) [periplasm] + 0.192098 L-Threonine [cytoplasm] + 0.000714625 Reduced glutathione [cytoplasm] + 0.000714625 Thiamine diphosphate [cytoplasm] + 0.000255337 Nickel [cytoplasm] + 0.000546247 Manganese [cytoplasm] + 2.24322e-05 Molybdopterin guanine dinucleotide [cytoplasm] + 0.000714625 Siroheme [cytoplasm] + 0.279582 L-Serine [cytoplasm] + 0.176177 CTP [cytoplasm] + 0.000894083 Acetyl-CoA [cytoplasm] + 0.237993 L-Arginine [cytoplasm] + 0.315858 L-Aspartate [cytoplasm] + 0.00109567 Two linked disacharide tripeptide murein units (uncrosslinked, middle of chain) [periplasm] + 0.000714625 5-Methyltetrahydrofolate [cytoplasm] + 0.00586762 Nicotinamide adenine dinucleotide [cytoplasm] + 0.00685773 Magnesium [cytoplasm] + 0.438244 L-Methionine [cytoplasm] + 0.010287 Ammonium [cytoplasm] + 0.000714625 Chorismate [cytoplasm] + 0.000269566 Zinc [cytoplasm] + 0.000714625 Ubiquinol-8 [cytoplasm] + 0.550902 L-Tyrosine [cytoplasm] + 0.0116256 L-Cysteine [cytoplasm] + 0.000714625 S-Adenosyl-L-methionine [cytoplasm] + 0.280834 L-Tryptophan [cytoplasm] + 0.111063 L-Lysine [cytoplasm] + 75.4606 ATP [cytoplasm] + 0.000714625 5,6,7,8-Tetrahydrofolate [cytoplasm] + 0.0197853 DTTP [cytoplasm] + 0.126409 Phosphatidylethanolamine (dihexadecanoyl, n-C16:0) [periplasm] + 0.0303372 Phosphatidylglycerol (dihexadecanoyl, n-C16:0) [periplasm] + 0.302691 Glycogen [cytoplasm] + 0.0417704 DCTP [cytoplasm] + 0.00842653 Cardiolipin (tetrahexadecanoyl, n-C16:0) [periplasm] + 0.000282021 Cardiolipin (tetraoctadec-11-enoyl, n-C18:1) [periplasm] + 0.00423127 Phosphatidylethanolamine (dioctadec-11-enoyl, n-C18:1) [periplasm] + 1.97629e-05 Co2+ [cytoplasm] + 0.0834495 UTP [cytoplasm] + 0.154303 Potassium [cytoplasm] + 0.00530832 Fe2+ [cytoplasm] + 0.0197611 DATP [cytoplasm] + 0.00143246 Nicotinamide adenine dinucleotide phosphate [cytoplasm] + 0.169985 L-Glutamate [cytoplasm] + 0.385286 L-Isoleucine [cytoplasm] + 0.000714625 Heme O [cytoplasm] + 0.00438347 Two linked disacharide tetrapeptide murein units (uncrosslinked, middle of chain) [periplasm] + 0.0839953 L-Glutamine [cytoplasm] + 0.00101551 Phosphatidylglycerol (dioctadec-11-enoyl, n-C18:1) [periplasm] + 0.00617235 Iron (Fe3+) [cytoplasm] + 2.24322e-05 Molybdopterin cytosine dinucleotide [cytoplasm] + 0.166992 L-Alanine [cytoplasm] + 0.537977 L-Phenylalanine [cytoplasm] + 0.000714625 5,10-Methylenetetrahydrofolate [cytoplasm] + 0.000560476 Copper [cytoplasm] + 0.000176253 Undecaprenyl diphosphate [cytoplasm] + 0.0152015 KDO(2)-lipid IV(A) [extracellular] + 70.457 H2O [cytoplasm] + 0.00411464 Calcium [cytoplasm] + 0.0813022 Glycine [cytoplasm] + 9.93425e-05 Malonyl CoA [cytoplasm] + 0.00443805 Two disacharide linked murein units, tetrapeptide corsslinked tetrapeptide (A2pm->D-ala) (middle of chain) [periplasm] + 0.00411464 Chloride [cytoplasm] + 0.00802618 Phosphatidylethanolamine (dihexadec-9enoyl, n-C16:1) [periplasm] + 0.00822014 L-Histidine [cytoplasm] + 2.05534e-05 [2Fe-2S] iron-sulfur cluster [cytoplasm] + 0.000714625 Riboflavin [cytoplasm] + 0.00192628 Phosphatidylglycerol (dihexadec-9-enoyl, n-C16:1) [periplasm] + 0.00342926 Sulfate [cytoplasm] + 0.106617 Putrescine [cytoplasm] + 0.17603 GTP [cytoplasm] + 6.4092e-06 Biotin [cytoplasm] + 0.000714625 Protoheme [cytoplasm] + 0.00107354 Nicotinamide adenine dinucleotide phosphate - reduced [cytoplasm] + 0.241178 L-Valine [cytoplasm] + 0.319096 L-Proline [cytoplasm] + 5.53361e-06 Molybdate [cytoplasm] + 0.000205534 [4Fe-4S] iron-sulfur cluster [cytoplasm] + 0.000144207 Nicotinamide adenine dinucleotide - reduced [cytoplasm] + 0.00184585 Coenzyme A [cytoplasm] + 0.192098 L-Asparagine [cytoplasm] + 0.315858 L-Leucine [cytoplasm] + 0.00054824 Three disacharide linked murein units (tetrapeptide crosslinked tetrapeptide (A2pm->D-ala) & tetrapeptide corsslinked tetrapeptide (A2pm->D-ala)) (middle of chain) [periplasm] + 0.0417354 DGTP [cytoplasm] + 0.000714625 Flavin adenine dinucleotide oxidized [cytoplasm] + 0.000314051 Succinyl-CoA [cytoplasm] + 0.000535079 Cardiolipin (tetrahexadec-9-enoyl, n-C16:1) [periplasm] => 75.3772 H+ [cytoplasm] + 75.3772 ADP [cytoplasm] + 75.3741 Phosphate [cytoplasm] + 0.642056 Diphosphate [cytoplasm]

Biomass reaction E. coli biomass objective function (iML1515) - WT - with 75.37 GAM estimate: 0.000223 10-Formyltetrahydrofolate [cytoplasm] + 0.000223 Pyridoxal 5'-phosphate [cytoplasm] + 0.000605 Two disacharide linked murein units, tripeptide crosslinked tetrapeptide (A2pm->D-ala) (middle of chain) [periplasm] + 0.246506 L-Threonine [cytoplasm] + 0.000223 Adenosylcobalamin [cytoplasm] + 0.000223 Reduced glutathione [cytoplasm] + 0.000223 Thiamine diphosphate [cytoplasm] + 0.000307 Nickel [cytoplasm] + 0.000658 Manganese [cytoplasm] + 7e-06 Molybdopterin guanine dinucleotide [cytoplasm] + 0.000223 Siroheme [cytoplasm] + 0.209684 L-Serine [cytoplasm] + 0.129799 CTP [cytoplasm] + 0.000279 Acetyl-CoA [cytoplasm] + 0.28742 L-Arginine [cytoplasm] + 0.234232 L-Aspartate [cytoplasm] + 0.001345 Two linked disacharide tripeptide murein units (uncrosslinked, middle of chain) [periplasm] + 0.000223 5-Methyltetrahydrofolate [cytoplasm] + 0.001787 Nicotinamide adenine dinucleotide [cytoplasm] + 0.008253 Magnesium [cytoplasm] + 0.149336 L-Methionine [cytoplasm] + 0.012379 Ammonium [cytoplasm] + 0.000223 Chorismate [cytoplasm] + 0.000324 Zinc [cytoplasm] + 0.000223 Ubiquinol-8 [cytoplasm] + 0.133993 L-Tyrosine [cytoplasm] + 0.088988 L-Cysteine [cytoplasm] + 0.000223 S-Adenosyl-L-methionine [cytoplasm] + 0.055234 L-Tryptophan [cytoplasm] + 0.333448 L-Lysine [cytoplasm] + 75.5522 ATP [cytoplasm] + 0.000223 5,6,7,8-Tetrahydrofolate [cytoplasm] + 0.024805 DTTP [cytoplasm] + 0.044164 Phosphatidylethanolamine (dihexadecanoyl, n-C16:0) [periplasm] + 0.010599 Phosphatidylglycerol (dihexadecanoyl, n-C16:0) [periplasm] + 0.154187 Glycogen [cytoplasm] + 0.025612 DCTP [cytoplasm] + 0.002944 Cardiolipin (tetrahexadecanoyl, n-C16:0) [periplasm] + 0.00118 Cardiolipin (tetraoctadec-11-enoyl, n-C18:1) [periplasm] + 0.008151 Core oligosaccharide lipid A [extracellular] + 0.017704 Phosphatidylethanolamine (dioctadec-11-enoyl, n-C18:1) [periplasm] + 2.4e-05 Co2+ [cytoplasm] + 0.140101 UTP [cytoplasm] + 0.18569 Potassium [cytoplasm] + 0.006388 Fe2+ [cytoplasm] + 0.024805 DATP [cytoplasm] + 0.000112 Nicotinamide adenine dinucleotide phosphate [cytoplasm] + 0.255712 L-Glutamate [cytoplasm] + 0.006744 Spermidine [cytoplasm] + 0.282306 L-Isoleucine [cytoplasm] + 0.000223 Heme O [cytoplasm] + 0.005381 Two linked disacharide tetrapeptide murein units (uncrosslinked, middle of chain) [periplasm] + 0.255712 L-Glutamine [cytoplasm] + 0.004249 Phosphatidylglycerol (dioctadec-11-enoyl, n-C18:1) [periplasm] + 0.007428 Iron (Fe3+) [cytoplasm] + 7e-06 Molybdopterin cytosine dinucleotide [cytoplasm] + 0.499149 L-Alanine [cytoplasm] + 0.180021 L-Phenylalanine [cytoplasm] + 0.000223 5,10-Methylenetetrahydrofolate [cytoplasm] + 0.000223 2-Demethylmenaquinol 8 [cytoplasm] + 0.000674 Copper [cytoplasm] + 3e-06 Lipoate (protein bound) [cytoplasm] + 5.5e-05 Undecaprenyl diphosphate [cytoplasm] + 70.0288 H2O [cytoplasm] + 0.004952 Calcium [cytoplasm] + 0.595297 Glycine [cytoplasm] + 3.1e-05 Malonyl CoA [cytoplasm] + 0.005448 Two disacharide linked murein units, tetrapeptide corsslinked tetrapeptide (A2pm->D-ala) (middle of chain) [periplasm] + 0.000223 Menaquinol 8 [cytoplasm] + 0.004952 Chloride [cytoplasm] + 0.03435 Phosphatidylethanolamine (dihexadec-9enoyl, n-C16:1) [periplasm] + 0.092056 L-Histidine [cytoplasm] + 2.5e-05 [2Fe-2S] iron-sulfur cluster [cytoplasm] + 0.000223 Riboflavin [cytoplasm] + 0.008244 Phosphatidylglycerol (dihexadec-9-enoyl, n-C16:1) [periplasm] + 0.004126 Sulfate [cytoplasm] + 0.03327 Putrescine [cytoplasm] + 0.209121 GTP [cytoplasm] + 2e-06 Biotin [cytoplasm] + 0.000223 Protoheme [cytoplasm] + 0.000335 Nicotinamide adenine dinucleotide phosphate - reduced [cytoplasm] + 0.411184 L-Valine [cytoplasm] + 0.214798 L-Proline [cytoplasm] + 7e-06 Molybdate [cytoplasm] + 0.000248 [4Fe-4S] iron-sulfur cluster [cytoplasm] + 4.5e-05 Nicotinamide adenine dinucleotide - reduced [cytoplasm] + 0.000168 Coenzyme A [cytoplasm] + 0.234232 L-Asparagine [cytoplasm] + 0.437778 L-Leucine [cytoplasm] + 0.000223 Enterochelin [cytoplasm] + 0.000673 Three disacharide linked murein units (tetrapeptide crosslinked tetrapeptide (A2pm->D-ala) & tetrapeptide corsslinked tetrapeptide (A2pm->D-ala)) (middle of chain) [periplasm] + 0.025612 DGTP [cytoplasm] + 0.000223 Flavin adenine dinucleotide oxidized [cytoplasm] + 9.8e-05 Succinyl-CoA [cytoplasm] + 0.00229 Cardiolipin (tetrahexadec-9-enoyl, n-C16:1) [periplasm] => 75.3772 H+ [cytoplasm] + 75.3772 ADP [cytoplasm] + 75.3732 Phosphate [cytoplasm] + 0.749831 Diphosphate [cytoplasm]